# Biosynthesis of nucleotide sugars - Candidatus Koribacter versatilis
KEGG pathway aba01250
Organism: Candidatus Koribacter versatilis (Prokaryotes > Bacteria > Acidobacteriota > Korobacter)
Derived from the reference map by orthology, which does not show that the pathway is active here.
Class: Pathway map

UDP-MurNAc biosynthesis, Fru-6P => UDP-MurNAc (module M00995, complete in this genome)
(1) D-Fructose 6-phosphate => D-Glucosamine 6-phosphate. L-Glutamine + D-Fructose 6-phosphate <=> L-Glutamate + D-Glucosamine 6-phosphate (R00768, EC 2.6.1.16). Catalysed by glutamine---fructose-6-phosphate transaminase (isomerizing): Acid345_0004, Acid345_0997, Acid345_2961.
(2) D-Glucosamine 6-phosphate => alpha-D-Glucosamine 1-phosphate. alpha-D-Glucosamine 1-phosphate <=> D-Glucosamine 6-phosphate (R02060, EC 5.4.2.10). Catalysed by phosphoglucosamine mutase: Acid345_0276.
(3) alpha-D-Glucosamine 1-phosphate => N-Acetyl-alpha-D-glucosamine 1-phosphate. Acetyl-CoA + alpha-D-Glucosamine 1-phosphate <=> CoA + N-Acetyl-alpha-D-glucosamine 1-phosphate (R05332, EC 2.3.1.157). Catalysed by bifunctional UDP-N-acetylglucosamine pyrophosphorylase / glucosamine-1-phosphate N-acetyltransferase: Acid345_1714.
(4) N-Acetyl-alpha-D-glucosamine 1-phosphate => UDP-N-acetyl-alpha-D-glucosamine. UTP + N-Acetyl-alpha-D-glucosamine 1-phosphate <=> Diphosphate + UDP-N-acetyl-alpha-D-glucosamine (R00416, EC 2.7.7.23). Catalysed by bifunctional UDP-N-acetylglucosamine pyrophosphorylase / glucosamine-1-phosphate N-acetyltransferase: Acid345_1714.
(5) UDP-N-acetyl-alpha-D-glucosamine => UDP-N-acetyl-3-(1-carboxyvinyl)-D-glucosamine. Phosphoenolpyruvate + UDP-N-acetyl-alpha-D-glucosamine <=> UDP-N-acetyl-3-(1-carboxyvinyl)-D-glucosamine + Orthophosphate (R00660, EC 2.5.1.7). Catalysed by UDP-N-acetylglucosamine 1-carboxyvinyltransferase: Acid345_2108.
(6) UDP-N-acetyl-3-(1-carboxyvinyl)-D-glucosamine => UDP-N-acetylmuramate. UDP-N-acetylmuramate + NAD+ <=> UDP-N-acetyl-3-(1-carboxyvinyl)-D-glucosamine + NADH + H+ (R03191, EC 1.3.1.98). Catalysed by UDP-N-acetylmuramate dehydrogenase: Acid345_1879. Alternatively: UDP-N-acetylmuramate + NADP+ <=> UDP-N-acetyl-3-(1-carboxyvinyl)-D-glucosamine + NADPH + H+ (R03192, EC 1.3.1.98). Catalysed by UDP-N-acetylmuramate dehydrogenase: Acid345_1879.

ADP-LDmanHep biosynthesis, sedoheptulose-7P => ADP-LDmanHep (module M00064, complete in this genome)
(1) Sedoheptulose 7-phosphate <=> D-glycero-beta-D-manno-Heptose 7-phosphate (R05645, EC 5.3.1.28). Catalysed by D-sedoheptulose 7-phosphate isomerase: Acid345_3790.
(2) D-glycero-beta-D-manno-Heptose 7-phosphate => D-glycero-beta-D-manno-Heptose 1,7-bisphosphate. ATP + D-glycero-beta-D-manno-Heptose 7-phosphate <=> ADP + D-glycero-beta-D-manno-Heptose 1,7-bisphosphate (R05646, EC 2.7.1.167). Catalysed by D-beta-D-heptose 7-phosphate kinase / D-beta-D-heptose 1-phosphate adenosyltransferase: Acid345_3810.
(3) D-glycero-beta-D-manno-Heptose 1,7-bisphosphate => D-glycero-beta-D-manno-Heptose 1-phosphate. D-glycero-beta-D-manno-Heptose 1,7-bisphosphate + H2O <=> D-glycero-beta-D-manno-Heptose 1-phosphate + Orthophosphate (R05647, EC 3.1.3.82). Catalysed by D-glycero-D-manno-heptose 1,7-bisphosphate phosphatase: Acid345_3809.
(4) D-glycero-beta-D-manno-Heptose 1-phosphate => ADP-D-glycero-beta-D-manno-heptose. ATP + D-glycero-beta-D-manno-Heptose 1-phosphate <=> Diphosphate + ADP-D-glycero-beta-D-manno-heptose (R05644, EC 2.7.7.70). Catalysed by D-beta-D-heptose 7-phosphate kinase / D-beta-D-heptose 1-phosphate adenosyltransferase: Acid345_3810; D-glycero-beta-D-manno-heptose 1-phosphate adenylyltransferase: Acid345_3788.
(5) ADP-D-glycero-beta-D-manno-heptose <=> ADP-L-glycero-beta-D-manno-heptose (R05176, EC 5.1.3.20). Catalysed by ADP-L-glycero-D-manno-heptose 6-epimerase: Acid345_3812.

UDP-ManNAc3NAcA biosynthesis, UDP-GlcNAc => UDP-ManNAc3NAcA (module M01035, complete in this genome)
(1) UDP-N-acetyl-alpha-D-glucosamine => UDP-N-acetyl-2-amino-2-deoxy-D-glucuronate. UDP-N-acetyl-alpha-D-glucosamine + 2 NAD+ + H2O <=> UDP-N-acetyl-2-amino-2-deoxy-D-glucuronate + 2 NADH + 2 H+ (R00421, EC 1.1.1.136). Catalysed by UDP-N-acetyl-D-glucosamine dehydrogenase: Acid345_2833.
(2) UDP-N-acetyl-2-amino-2-deoxy-D-glucuronate => UDP-2-acetamido-2-deoxy-alpha-D-ribo-hex-3-uluronate. UDP-N-acetyl-2-amino-2-deoxy-D-glucuronate + NAD+ <=> UDP-2-acetamido-2-deoxy-alpha-D-ribo-hex-3-uluronate + NADH + H+ (R10140, EC 1.1.1.335). Catalysed by UDP-N-acetyl-2-amino-2-deoxyglucuronate dehydrogenase: Acid345_3316.
(3) UDP-2-acetamido-2-deoxy-alpha-D-ribo-hex-3-uluronate => UDP-2-acetamido-3-amino-2,3-dideoxy-alpha-D-glucuronate. UDP-2-acetamido-2-deoxy-alpha-D-ribo-hex-3-uluronate + L-Glutamate <=> UDP-2-acetamido-3-amino-2,3-dideoxy-alpha-D-glucuronate + 2-Oxoglutarate (R10141, EC 2.6.1.98). Catalysed by UDP-2-acetamido-2-deoxy-ribo-hexuluronate aminotransferase: Acid345_3313.
(4) UDP-2-acetamido-3-amino-2,3-dideoxy-alpha-D-glucuronate => UDP-2,3-diacetamido-2,3-dideoxy-alpha-D-glucuronate. Acetyl-CoA + UDP-2-acetamido-3-amino-2,3-dideoxy-alpha-D-glucuronate <=> CoA + UDP-2,3-diacetamido-2,3-dideoxy-alpha-D-glucuronate (R10100, EC 2.3.1.201). Catalysed by UDP-2-acetamido-3-amino-2,3-dideoxy-glucuronate N-acetyltransferase: Acid345_1080, Acid345_3315.
(5) UDP-2,3-diacetamido-2,3-dideoxy-alpha-D-glucuronate <=> UDP-2,3-diacetamido-2,3-dideoxy-alpha-D-mannuronate (R09600, EC 5.1.3.23). Catalysed by UDP-GlcNAc3NAcA epimerase: Acid345_3306.

CMP-KDO biosynthesis, ribulose-5P => CMP-KDO (module M00063, complete in this genome)
(1) D-Ribulose 5-phosphate => D-Arabinose 5-phosphate. D-Arabinose 5-phosphate <=> D-Ribulose 5-phosphate (R01530, EC 5.3.1.13). Catalysed by arabinose-5-phosphate isomerase: Acid345_1058.
(2) D-Arabinose 5-phosphate => 3-Deoxy-D-manno-octulosonate 8-phosphate. 3-Deoxy-D-manno-octulosonate 8-phosphate + Orthophosphate <=> Phosphoenolpyruvate + D-Arabinose 5-phosphate + H2O (R03254, EC 2.5.1.55). Catalysed by 2-dehydro-3-deoxyphosphooctonate aldolase (KDO 8-P synthase): Acid345_3669.
(3) 3-Deoxy-D-manno-octulosonate 8-phosphate => 3-Deoxy-D-manno-octulosonate. 3-Deoxy-D-manno-octulosonate 8-phosphate + H2O <=> 3-Deoxy-D-manno-octulosonate + Orthophosphate (R03350, EC 3.1.3.45). Catalysed by 3-deoxy-D-manno-octulosonate 8-phosphate phosphatase (KDO 8-P phosphatase): Acid345_2842, Acid345_3769.
(4) 3-Deoxy-D-manno-octulosonate => CMP-3-deoxy-D-manno-octulosonate. CTP + 3-Deoxy-D-manno-octulosonate <=> Diphosphate + CMP-3-deoxy-D-manno-octulosonate (R03351, EC 2.7.7.38). Catalysed by 3-deoxy-manno-octulosonate cytidylyltransferase (CMP-KDO synthetase): Acid345_0573.

UDP-Gal biosynthesis, Gal => UDP-Gal (module M00554, complete in this genome)
(1) alpha-D-Galactose => alpha-D-Galactose 1-phosphate. ATP + alpha-D-Galactose <=> ADP + alpha-D-Galactose 1-phosphate (R01092, EC 2.7.1.6). Catalysed by galactokinase: Acid345_1701.
(2) alpha-D-Galactose 1-phosphate => UDP-alpha-D-galactose. UDP-glucose + alpha-D-Galactose 1-phosphate <=> D-Glucose 1-phosphate + UDP-alpha-D-galactose (R00955, EC 2.7.7.12). Catalysed by UDPglucose--hexose-1-phosphate uridylyltransferase: Acid345_0343, Acid345_1703, Acid345_2696.

GDP-L-Fuc biosynthesis, GDP-Man => GDP-L-Fuc (module M01016, complete in this genome)
(1) GDP-mannose => GDP-4-dehydro-6-deoxy-D-mannose. GDP-mannose <=> GDP-4-dehydro-6-deoxy-D-mannose + H2O (R00888, EC 4.2.1.47). Catalysed by GDPmannose 4,6-dehydratase: Acid345_3814.
(2) GDP-4-dehydro-6-deoxy-D-mannose => GDP-L-fucose. GDP-L-fucose + NADP+ <=> GDP-4-dehydro-6-deoxy-D-mannose + NADPH + H+ (R05692, EC 1.1.1.271). Catalysed by GDP-L-fucose synthase: Acid345_3813.

CDP-Tyv biosynthesis, Glc-1P => CDP-Par => CDP-Tyv (module M01029, partly present)
(1) D-Glucose 1-phosphate => CDP-glucose. CTP + D-Glucose 1-phosphate <=> Diphosphate + CDP-glucose (R00956, EC 2.7.7.33). Catalysed by glucose-1-phosphate cytidylyltransferase: Acid345_2837.
(2) CDP-glucose => CDP-4-dehydro-6-deoxy-D-glucose. CDP-glucose <=> CDP-4-dehydro-6-deoxy-D-glucose + H2O (R02426, EC 4.2.1.45). Catalysed by CDP-glucose 4,6-dehydratase: Acid345_2838.
(3) CDP-4-dehydro-6-deoxy-D-glucose => CDP-4-dehydro-3,6-dideoxy-D-glucose. CDP-4-dehydro-3,6-dideoxy-D-glucose + NAD+ + H2O <=> CDP-4-dehydro-6-deoxy-D-glucose + NADH + H+ (R03391, EC 1.17.1.1). Catalysed by CDP-4-dehydro-6-deoxyglucose reductase, E1: Acid345_2839. Alternatively: CDP-4-dehydro-3,6-dideoxy-D-glucose + NADP+ + H2O <=> CDP-4-dehydro-6-deoxy-D-glucose + NADPH + H+ (R03392, EC 1.17.1.1). Catalysed by CDP-4-dehydro-6-deoxyglucose reductase, E1: Acid345_2839.
(4) CDP-4-dehydro-3,6-dideoxy-D-glucose => CDP-3,6-dideoxy-D-glucose. Reaction R04265. No gene is listed for this step.
(5) CDP-3,6-dideoxy-D-glucose <=> CDP-3,6-dideoxy-D-mannose (R04266, EC 5.1.3.10). Catalysed by CDP-paratose 2-epimerase: Acid345_3495.

GDP-DDmanHep biosynthesis, sedoheptulose-7P => GDP-DDmanHep (module M01028, partly present)
(1) Sedoheptulose 7-phosphate <=> D-glycero-alpha-D-manno-Heptose 7-phosphate (R09769, EC 5.3.1.28). Catalysed by D-sedoheptulose 7-phosphate isomerase: Acid345_3790.
(2) D-glycero-alpha-D-manno-Heptose 7-phosphate => D-glycero-alpha-D-manno-Heptose 1,7-bisphosphate. D-glycero-alpha-D-manno-Heptose 7-phosphate + ATP <=> D-glycero-alpha-D-manno-Heptose 1,7-bisphosphate + ADP (R09770, EC 2.7.1.168). Catalysed by D-glycero-alpha-D-manno-heptose-7-phosphate kinase: Acid345_2431.
(3) D-glycero-alpha-D-manno-Heptose 1,7-bisphosphate => D-glycero-alpha-D-manno-Heptose 1-phosphate. D-glycero-alpha-D-manno-Heptose 1,7-bisphosphate + H2O <=> D-glycero-alpha-D-manno-Heptose 1-phosphate + Orthophosphate (R09771, EC 3.1.3.83). Catalysed by D-glycero-D-manno-heptose 1,7-bisphosphate phosphatase: Acid345_3809.
(4) D-glycero-alpha-D-manno-Heptose 1-phosphate => GDP-D-glycero-alpha-D-manno-heptose. Reaction R09772. No gene is listed for this step.

GDP-D-Rha4N biosynthesis, Fru-6P => GDP-D-Rha4N (module M01006, partly present)
(1) D-Fructose 6-phosphate <=> D-Mannose 6-phosphate. D-Mannose 6-phosphate <=> D-Fructose 6-phosphate (R00772, EC 5.3.1.8). Catalysed by mannose-6-phosphate isomerase: Acid345_0569.
(2) D-Mannose 6-phosphate => D-Mannose 1-phosphate. Reaction R01818. No gene is listed for this step.
(3) D-Mannose 1-phosphate => GDP-mannose. GTP + D-Mannose 1-phosphate <=> Diphosphate + GDP-mannose (R00885, EC 2.7.7.13). Catalysed by mannose-1-phosphate guanylyltransferase: Acid345_3938; mannose-1-phosphate guanylyltransferase: Acid345_0570.
(4) GDP-mannose => GDP-4-dehydro-6-deoxy-D-mannose. Reaction R00888 (Acid345_3814), as in step 1 of module M01016.
(5) GDP-4-dehydro-6-deoxy-D-mannose => GDP-4-amino-4,6-dideoxy-alpha-D-mannose. Reaction R10460. No gene is listed for this step.

UDP-Glc biosynthesis, Glc => UDP-Glc (module M00549, partly present)
(1) alpha-D-Glucose => alpha-D-Glucose 6-phosphate. ATP + alpha-D-Glucose <=> ADP + alpha-D-Glucose 6-phosphate (R01786, EC 2.7.1.2). Catalysed by glucokinase: Acid345_0003, Acid345_0282, Acid345_0651, Acid345_2078, Acid345_3865.
(2) alpha-D-Glucose 6-phosphate => D-Glucose 1-phosphate. Reaction R00959. No gene is listed for this step.
(3) D-Glucose 1-phosphate => UDP-glucose. UTP + D-Glucose 1-phosphate <=> Diphosphate + UDP-glucose (R00289, EC 2.7.7.9). Catalysed by UTP--glucose-1-phosphate uridylyltransferase: Acid345_4550.

dTDP-L-Rha biosynthesis, Glc-1P => dTDP-L-Rha (module M00793, partly present)
(1) D-Glucose 1-phosphate => dTDP-glucose. dTTP + D-Glucose 1-phosphate <=> Diphosphate + dTDP-glucose (R02328, EC 2.7.7.24). Catalysed by glucose-1-phosphate thymidylyltransferase: Acid345_0305.
(2) dTDP-glucose => dTDP-4-oxo-6-deoxy-D-glucose. dTDP-glucose <=> dTDP-4-oxo-6-deoxy-D-glucose + H2O (R06513, EC 4.2.1.46). Catalysed by dTDP-glucose 4,6-dehydratase: Acid345_2840, Acid345_3805.
(3) dTDP-4-oxo-6-deoxy-D-glucose => dTDP-4-dehydro-beta-L-rhamnose. Reaction R06514. No gene is listed for this step.
(4) dTDP-4-dehydro-beta-L-rhamnose => dTDP-L-rhamnose. Reaction R02777. No gene is listed for this step.

Further reactions
- N-Acetyl-D-mannosamine 6-phosphate => N-Acetylneuraminate 9-phosphate. N-Acetylneuraminate 9-phosphate + Orthophosphate <=> N-Acetyl-D-mannosamine 6-phosphate + Phosphoenolpyruvate + H2O (R04435, EC 2.5.1.56). Catalysed by N-acetylneuraminate synthase: Acid345_2841.
- 1,6-Anhydro-N-acetyl-beta-muramate => N-Acetylmuramic acid 6-phosphate. ATP + 1,6-Anhydro-N-acetyl-beta-muramate + H2O <=> ADP + N-Acetylmuramic acid 6-phosphate (R12755, EC 2.7.1.170). Catalysed by anhydro-N-acetylmuramic acid kinase: Acid345_1989.
- N-Acetyl-D-mannosamine => N-Acetylneuraminate. N-Acetylneuraminate + Orthophosphate <=> N-Acetyl-D-mannosamine + Phosphoenolpyruvate + H2O (R01804, EC 2.5.1.56). Catalysed by N-acetylneuraminate synthase: Acid345_2841.
- UDP-glucose => UDP-glucuronate. UDP-glucose + H2O + 2 NAD+ <=> UDP-glucuronate + 2 NADH + 2 H+ (R00286, EC 1.1.1.22). Catalysed by UDPglucose 6-dehydrogenase: Acid345_0302, Acid345_3497, Acid345_3806.
- UDP-N-acetyl-alpha-D-glucosamine <=> UDP-N-acetyl-D-mannosamine (R00420, EC 5.1.3.14). Catalysed by UDP-N-acetylglucosamine 2-epimerase (non-hydrolysing): Acid345_1025.
- UDP-glucose <=> UDP-alpha-D-galactose (R00291, EC 5.1.3.2). Catalysed by UDP-glucose 4-epimerase: Acid345_1702, Acid345_2247, Acid345_3097, Acid345_3613.
- D-Glucose 1-phosphate => ADP-glucose. ATP + D-Glucose 1-phosphate <=> Diphosphate + ADP-glucose (R00948, EC 2.7.7.27). Catalysed by glucose-1-phosphate adenylyltransferase: Acid345_1020.
- GDP-mannose => GDP-D-mannuronate. GDP-mannose + H2O + 2 NAD+ <=> GDP-D-mannuronate + 2 NADH + 2 H+ (R00880, EC 1.1.1.132). Catalysed by GDP-mannose 6-dehydrogenase: Acid345_3792.
- GDP-mannose <=> GDP-L-galactose (R00889, EC 5.1.3.18). Catalysed by GDP-D-mannose 3', 5'-epimerase: Acid345_0895.
- GDP-mannose <=> GDP-L-gulose (R07672, EC 5.1.3.18). Catalysed by GDP-D-mannose 3', 5'-epimerase: Acid345_0895.
- dTDP-6-deoxy-beta-L-talose <=> dTDP-L-rhamnose (R10279, EC 5.1.3.25). Catalysed by dTDP-L-rhamnose 4-epimerase: Acid345_3265.
- alpha-D-Glucose 6-phosphate <=> D-Fructose 6-phosphate (R13199, EC 5.3.1.9). Catalysed by transaldolase / glucose-6-phosphate isomerase: Acid345_2810.
- D-Fructose => D-Fructose 6-phosphate. ATP + D-Fructose <=> ADP + D-Fructose 6-phosphate (R00760, EC 2.7.1.4). Catalysed by fructokinase: Acid345_1054.

Modules complete in this genome
- CMP-KDO biosynthesis, ribulose-5P => CMP-KDO (M00063)
- ADP-LDmanHep biosynthesis, sedoheptulose-7P => ADP-LDmanHep (M00064)
- UDP-Gal biosynthesis, Gal => UDP-Gal (M00554)
- UDP-GlcNAc biosynthesis, prokaryotes, Fru-6P => UDP-GlcNAc (M00909)
- UDP-MurNAc biosynthesis, Fru-6P => UDP-MurNAc (M00995)
- GDP-L-Fuc biosynthesis, GDP-Man => GDP-L-Fuc (M01016)
- UDP-ManNAc3NAcA biosynthesis, UDP-GlcNAc => UDP-ManNAc3NAcA (M01035)
